L-aspartate degradation II (aerobic) in an organism or community that the file does not name
Subsystem of Negativibacillus_faecipullorum_corn_gapFilled_adapted (ParkinsonLab/Chicken_microbiome), a genome-scale metabolic model of an organism or community that the file does not name. It holds 4 reactions and 2 genes.

- NH3 + ATP + L-Glutamate → Phosphate + H+ + ADP + L-Glutamine in the cytosol. L-Glutamate:ammonia ligase (ADP-forming) (EC 6.3.1.2), encoded by k141_857_1208_3274.
- L-Aspartate → NH3 + Fumarate in the cytosol. L-Aspartate ammonia-lyase (EC 4.3.1.1), encoded by k141_808_1126_2490.
- NH3 + ATP + Undecaprenyl-diphospho-N-acetylmuramoyl-(N-acetylglucosamine)-L-alanyl-D-glutamyl-L-lysyl-D-alanyl-D-alanine → Phosphate + H+ + ADP + Undecaprenyl-diphospho-N-acetylmuramoyl-(N-acetylglucosamine)-L-alanyl-D-glutaminyl-L-lysyl-D-alanyl-D-alanine in the cytosol. glutamine synthetase, putative (EC 6.3.1.2), encoded by k141_857_1208_3274.
- NH3 + ATP + Undecaprenyl-diphospho-N-acetylmuramoyl--N-acetylglucosamine-L-ala-D-glu-meso-2-6-diaminopimeloyl-D-ala-D-ala → Phosphate + H+ + ADP + Undecaprenyl-diphospho-N-acetylmuramoyl-(N-acetylglucosamine)-L-alanyl-D-glutaminyl-meso-2,6-diaminopimeloyl-D-alanyl-D-alanine in the cytosol. glutamine synthetase, putative (EC 6.3.1.2), encoded by k141_857_1208_3274.

Genes: k141_857_1208_3274, k141_808_1126_2490